IEC1907 (opencobra/cobratoolbox): Pentose phosphate pathway
Organism: Homo sapiens
8 reactions and 8 genes.
The model file names no subsystems; reactions are grouped by the subsystem or pathway that their identifiers have in BiGG, VMH, KEGG or MetaCyc, so a group may be only a fragment of its pathway.

1. glucose 6-phosphate dehydrogenase
   3 NADP+ + 3 D-Glucose 6-phosphate → 3 H+ + 3 NADPH + 3 6-phospho-D-glucono-1,5-lactone  (cytosol)
   Genes: G6PD

2. 6-phosphogluconolactonase
   3 H2O + 3 6-phospho-D-glucono-1,5-lactone → 3 H+ + 3 6-Phospho-D-gluconate  (cytosol)
   Genes: PGLS

3. phosphogluconate dehydrogenase
   3 NADP+ + 3 6-Phospho-D-gluconate → 3 NADPH + 3 CO2 + 3 D-ribulose 5-phosphate(2-)  (cytosol)
   Genes: PGD

4. ribulose 5-phosphate 3-epimerase
   2 D-ribulose 5-phosphate(2-) ⇌ 2 D-xylulose 5-phosphate(2-)  (cytosol)

5. transketolase, EC 2.2.1.1
   alpha-D-Ribose 5-phosphate + D-xylulose 5-phosphate(2-) ⇌ Glyceraldehyde 3-phosphate + Sedoheptulose 7-phosphate  (cytosol)
   Genes: (TKT) or (TKTL2) or (TKTL1)

6. transaldolase, EC 2.2.1.2
   Glyceraldehyde 3-phosphate + Sedoheptulose 7-phosphate ⇌ D-Fructose 6-phosphate + D-Erythrose 4-phosphate  (cytosol)
   Genes: TALDO1

7. transketolase, EC 2.2.1.1
   D-xylulose 5-phosphate(2-) + D-Erythrose 4-phosphate ⇌ Glyceraldehyde 3-phosphate + D-Fructose 6-phosphate  (cytosol)
   Genes: (TKT) or (TKTL2) or (TKTL1)

8. ribose-5-phosphate isomerase, EC 5.3.1.6
   alpha-D-Ribose 5-phosphate ⇌ D-ribulose 5-phosphate(2-)  (cytosol)
   Genes: RPIA